Bifidobacterium longum infantis ATCC 15697 (SysBioengLab/iLR578): Histidine metabolism
Organism: Bifidobacterium longum subsp. infantis
10 reactions and 7 genes.

1. ATP phosphoribosyltransferase (ATPPRT), EC 2.4.2.17
   ATP + 5-Phospho-alpha-D-ribose 1-diphosphate → Diphosphate + 1-(5-Phosphoribosyl)-ATP  (cytosol)
   Genes: Blon_1366

2. histidinol-phosphatase (HISTP), EC 3.1.3.15
   H2O + L-Histidinol phosphate → L-Histidinol + phosphate  (cytosol)

3. histidinol dehydrogenase (HISTD), EC 1.1.1.23
   H2O + L-Histidinol + 2 NAD+ → 3 H+ + L-histidine + 2 NADH  (cytosol)
   Genes: Blon_0823

4. L-histidinol:NAD+ oxidoreductase (HISTDOX)
   L-Histidinol + NAD+ ⇌ H+ + L-Histidinal + NADH  (cytosol)
   Genes: Blon_0823

5. L-histidinal:NAD+ oxidoreductase (HISTLOX)
   H2O + L-Histidinal + NAD+ → 2 H+ + L-histidine + NADH  (cytosol)
   Genes: Blon_0823

6. Histidinol-phosphate aminotransferase (EC 2.6.1.9) (HSTPTr)
   2-Oxoglutarate + L-Histidinol phosphate ⇌ L-glutamate(1-) + 3-(Imidazol-4-yl)-2-oxopropyl phosphate  (cytosol)
   Genes: Blon_0824

7. Imidazole Acetaldeyde Dehydrogenase (IMACTD), EC 1.2.1.3
   H2O + imidazole-4-acetaldehyde + NAD+ → 2 H+ + imidazol-4-ylacetate + NADH  (cytosol)
   Genes: Blon_1961

8. 1-(5-phosphoribosyl)-5-[(5-phosphoribosylamino)methylideneamino)imidazole-4-carboxamide isomerase (PRMICI), EC 5.3.1.16
   1-(5-Phosphoribosyl)-5-[(5-phosphoribosylamino)methylideneamino]imidazole-4-carboxamide ⇌ 5-[(5-phospho-1-deoxyribulos-1-ylamino)methylideneamino]-1-(5-phosphoribosyl)imidazole-4-carboxamide  (cytosol)
   Genes: Blon_0828

9. Imidazole-glycerol-3-phosphate synthase (IG3PS), EC 2.4.2.-
   L-glutamine + 5-[(5-phospho-1-deoxyribulos-1-ylamino)methylideneamino]-1-(5-phosphoribosyl)imidazole-4-carboxamide → 5-Amino-1-(5-Phospho-D-ribosyl)imidazole-4-carboxamide + D-erythro-1-(Imidazol-4-yl)glycerol 3-phosphate + L-glutamate(1-) + H+  (cytosol)
   Genes: Blon_0827

10. imidazoleglycerol-phosphate dehydratase (IGPDH), EC 4.2.1.19
   D-erythro-1-(Imidazol-4-yl)glycerol 3-phosphate → H2O + 3-(Imidazol-4-yl)-2-oxopropyl phosphate  (cytosol)
   Genes: Blon_0825

Genes: Blon_1366, Blon_0823, Blon_0824, Blon_0827, Blon_0825, Blon_1961, Blon_0828